Phosphatidylethanolamine Biosynthesis PE(20:4(5E,8Z,12Z,14Z)-OH(11R)/15:0) (SMP0127410, PW129029)

Organism: Homo sapiens
Category: Metabolic

Description
Phosphatidylethanolamines (PE) are a class of phospholipids that incorporate a phosphoric acid headgroup into a diacylglycerol backbone. They are the second most abundant phospholipid in eukaryotic cell membranes, and contrary to phosphatidylcholine, it is concentrated with phosphatidylserine in the cell membrane's inner leaflet. In Homo sapiens, there exist two phosphatidylethanolamine biosynthesis pathways. In the visualization, all enzymes that are dark green in colour are membrane-localized. The first pathway synthesizes phosphatidylethanolamine from ethanolamine via the Kennedy pathway. First, the cytosol-localized enzyme choline/ethanolamine kinase catalyzes the conversion of choline into phosphocholine. Second, choline-phosphate cytidylyltransferase, localized to the endoplasmic reticulum membrane, catalyzes the conversion of phosphocholine to CDP-choline. Last, choline/ethanolaminephosphotransferase catalyzes phosphatidylcholine biosynthesis from CDP-choline. It requires either magnesium or manganese ions as cofactors. Phosphatidylethanolamine is also synthesized from phosphatidylserine at the mitochondrial inner membrane by phosphatidylserine decarboxylase. Phosphatidylserine, itself, is synthesized using a base-exchange reaction with phosphatidylcholine. This reaction is catalyzed by phosphatidylserine synthase which is located in the endoplasmic reticulum membrane.

Reactions among these elements
1. Ethanolamine + Adenosine triphosphate => O-Phosphoethanolamine + Adenosine diphosphate + Hydrogen Ion; enzyme: Choline/ethanolamine kinase (CHKA)
2. Cytidine triphosphate + O-Phosphoethanolamine => Pyrophosphate + CDP-ethanolamine; enzyme: Ethanolamine-phosphate cytidylyltransferase (PCYT2)

Proteins
Choline/ethanolamine kinase (CHKB, Q9Y259); Ethanolamine-phosphate cytidylyltransferase (PCYT2, Q99447); PhosphatidylSerine SYnthase; Choline/EthanolaminePhosphoTransferase

Genes in the diagram
CHKA, PTDSS1, PISD, CEPT1

Metabolites
Adenosine diphosphate; Adenosine triphosphate; Carbon dioxide; CDP-ethanolamine; Choline; Cytidine monophosphate; Cytidine triphosphate; Ethanolamine; Hydrogen Ion; L-Serine; O-Phosphoethanolamine; Phosphatidylcholine; Pyrophosphate

References
PMID 22791820, PMID 10893425, PMID 19915674, PMID 1618328, PMID 16554811, PMID 15489334, PMID 9083101, PMID 14702039